molybdenum cofactor biosynthesis in Enterococcus faecalis
Subsystem of KB1 (AGStecher/OMM12-Resource), a genome-scale metabolic model of Enterococcus faecalis. It holds 3 reactions and 27 genes.

- H2O + ATP => Phosphate + H+ + ADP in the cytosol. ATP phosphohydrolase (protein-secreting) (EC 7.1.2.2, 3.6.3.14), encoded by ((QQR12124_1 or QQR12897_1) and QQR12899_1) or QQR11448_1 or QQR11530_1 or QQR11651_1 or QQR11654_1 or QQR11655_1 or QQR11755_1 or QQR12211_1 or QQR12340_1 or QQR12341_1 or QQR12362_1 or QQR12363_1 or QQR12608_1 or QQR12834_1 or QQR12912_1 or QQR12913_1 or QQR12969_1 or QQR13004_1 or QQR13015_1. KEGG R00086; MetaNetX MNXR96131.
- H2O [cytosol] + ATP [cytosol] + Mn2+ [extracellular space] => Phosphate [cytosol] + H+ [cytosol] + ADP [cytosol] + Mn2+ [cytosol]. ABC-type manganese permease complex (EC 3.6.3.35, 3.A.1.15.-, 7.2.2.c), encoded by QQR11803_1 or QQR12428_1 or QQR12529_1 or QQR13385_1.
- H2O [cytosol] + ATP [cytosol] + Molybdate [extracellular space] => Phosphate [cytosol] + H+ [cytosol] + ADP [cytosol] + Molybdate [cytosol]. ATP phosphohydrolase (molybdate-importing) (EC 3.6.3.29, 3.A.1.8.-), encoded by QQR11024_1 or QQR12859_1. MetaNetX MNXR101689.